halo_metacycmodel_80 (Halo-GEM): TCA cycle VII (acetate-producers)
Organism: an organism that the file does not name
6 reactions and 12 genes.

reaction | equation | compartment | EC | gene rule | PMID
fumarase;fumarate hydratase;fumarase C;fumarase A;fumarase B | (S)-malate ⇌ fumarate + H2O | system | 4.2.1.2 | g3660 or g3905 | -
citrate synthase | acetyl-CoA + oxaloacetate + H2O → citrate + coenzyme A + H+ | system | 2.3.3.16, 2.3.3.1 | g3026 | -
citrate hydro-lyase;citrate dehydratase;citrate hydro-lyase (cis-aconitate-forming);aconitase;aconitate hydratase;Cytoplasmic aconitate hydratase | citrate ⇌ cis-aconitate + H2O | system | - | g1296 or g1297 or g3230 or g3688 or g3689 | -
D-threo-isocitrate hydro-lyase (cis-aconitate-forming);aconitate hydratase;aconitase | cis-aconitate + H2O ⇌ D-threo-isocitrate | system | - | g1297 or g3689 | -
isocitrate dehydrogenase;NADP-dependent isocitrate dehydrogenase;NADP+-dependent isocitrate dehydrogenase | NADP+ + D-threo-isocitrate ⇌ 2-oxoglutarate + CO2 + NADPH | system | 1.1.1.42 | g3080 | -
2-ketoglutarate dehydrogenase;dihydrolipoamide dehydrogenase;2-oxoglutarate dehydrogenase | 2-oxoglutarate + coenzyme A + NAD+ → CO2 + NADH + succinyl-CoA | system | - | g3031 or g3032 or g3033 | -

Genes: g3660, g3905, g3026, g1297, g3689, g1296, g3230, g3688, g3031, g3032, g3033, g3080